De Novo Triacylglycerol Biosynthesis TG(20:0/20:4(5Z,8Z,11Z,14Z)/22:2(13Z,16Z)) (SMP0067514, PW068524)

Organism: Mus musculus
Category: Metabolic

Description:
A triglyceride (TG, triacylglycerol, TAG, or triacylglyceride) is an ester derived from glycerol and three fatty acids. Triglycerides are the main constituents of body fat in humans and other animals, as well as vegetable fat. They are also present in the blood to enable the bidirectional transference of adipose fat and blood glucose from the liver, and are a major component of human skin oils (Wikipedia). De novo biosynthesis of triglycerides is also known as the phosphatidic acid pathway, and it is mainly associated with the liver and adipose tissue. All membrane-localized enzymes are coloured dark green in the image. First, dihydroxyacetone phosphate (or glycerone phosphate) from glycolysis is used by the cytosolic enzyme glycerol-3-phosphate dehydrogenase [NAD(+)] to synthesize sn-glycerol 3-phosphate. Second, the mitochondrial outer membrane enzyme glycerol-3-phosphate acyltransferase esterifies an acyl-group to the sn-1 position of sn-glycerol 3-phosphate to form 1-acyl-sn-glycerol 3-phosphate (lysophosphatidic acid or LPA). The next three steps are localized to the endoplasmic reticulum membrane. The enzyme 1-acyl-sn-glycerol-3-phosphate acyltransferase converts LPA into phosphatidic acid (1,2-diacyl-sn-glycerol 3-phosphate) by esterifying an acyl-group to the sn-2 position of the glycerol backbone. Next, magnesium-dependent phosphatidate phosphatase catalyzes the conversion of phosphatidic acid into diacylglycerol. Last, the enzyme diacylglycerol O-acyltransferase synthesizes triacylglycerol from diacylglycerol and a fatty acyl-CoA.

Proteins:
Diacylglycerol O-acyltransferase 1 (Dgat1, Q9Z2A7); Glycerol-3-phosphate acyltransferase 1, mitochondrial (Gpam, Q61586); Phosphatidate phosphatase LPIN1 (Lpin1, Q91ZP3); 1-acyl-sn-glycerol-3-phosphate acyltransferase beta (Agpat2, Q8K3K7); Glycerol-3-phosphate dehydrogenase [NAD(+)], cytoplasmic (Gpd1, P13707)

Metabolites:
Arachidonyl-CoA; Coenzyme A; DG(20:0/20:4(5Z,8Z,11Z,14Z)/0:0); Dihydroxyacetone phosphate; Docosadienoyl-CoA; Eicosanoyl-CoA; Glycerol 3-phosphate; Hydrogen Ion; LPA(20:0/0:0); NAD; NADH; PA(20:0/20:4(5Z,8Z,11Z,14Z)); Phosphate; TG(20:0/20:4(5Z,8Z,11Z,14Z)/22:2(13Z,16Z)); Water

Reactions and transport:
1. NADH + Dihydroxyacetone phosphate + Hydrogen Ion => NAD + Glycerol 3-phosphate; enzyme: Glycerol-3-phosphate dehydrogenase [NAD(+)], cytoplasmic (Gpd1)
2. Eicosanoyl-CoA + Glycerol 3-phosphate => Coenzyme A + LPA(20:0/0:0); enzyme: Glycerol-3-phosphate acyltransferase 1, mitochondrial (Gpam)
3. Transport: LPA(20:0/0:0) [Mitochondrial Outer Membrane] => LPA(20:0/0:0) [Endoplasmic Reticulum Membrane]
4. LPA(20:0/0:0) + Arachidonyl-CoA => Coenzyme A + PA(20:0/20:4(5Z,8Z,11Z,14Z)); enzyme: 1-acyl-sn-glycerol-3-phosphate acyltransferase beta (Agpat2)
5. Water + PA(20:0/20:4(5Z,8Z,11Z,14Z)) => DG(20:0/20:4(5Z,8Z,11Z,14Z)/0:0) + Phosphate; enzyme: Phosphatidate phosphatase LPIN1 (Lpin1)
6. Docosadienoyl-CoA + DG(20:0/20:4(5Z,8Z,11Z,14Z)/0:0) => Coenzyme A + TG(20:0/20:4(5Z,8Z,11Z,14Z)/22:2(13Z,16Z)); enzyme: Diacylglycerol O-acyltransferase 1 (Dgat1)

Linked pathways:
Glycolysis via Dihydroxyacetone phosphate